L-histidine degradation V in Enterobacter hormaechei
Subsystem of Enterobacter-Hormaechei (paromita98/RECONSTRUCTION-OF-GENOME-SCALE-METABOLIC-MODEL), a genome-scale metabolic model of Enterobacter hormaechei. It holds 3 reactions and 2 genes.

1. L-phenylalanine:pyruvate aminotransferase, EC 2.6.1.58
   Pyruvate + L-Phenylalanine <=> L-Alanine + Phenylpyruvate  (cytosol)

2. L-tyrosine:pyruvate aminotransferase, EC 2.6.1.58
   Pyruvate + L-Tyrosine <=> L-Alanine + p-hydroxyphenylpyruvate  (cytosol)

3. L-Phenylalanine:2-oxoglutarate aminotransferase, EC 2.6.1.57
   2-Oxoglutarate + L-Phenylalanine <=> L-Glutamate + Phenylpyruvate  (cytosol)
   Genes: NZ_CP035385_1_1581564_1580377 or NZ_CP035385_1_326841_328031

Genes: NZ_CP035385_1_1581564_1580377, NZ_CP035385_1_326841_328031